Glycerophospholipid metabolism in Lactobacillus iners
Subsystem of Lactobacillus iners LactinV 11V1-d (Tjmoutinho/Lactobacillus), a genome-scale metabolic model of Lactobacillus iners. It holds 9 reactions and 7 genes.
The model file names no subsystems; reactions are grouped by the subsystem or pathway that their identifiers have in BiGG, VMH, KEGG or MetaCyc, so a group may be only a fragment of its pathway.

- H2O + Glycerophosphocholine => H+ + Glycerol-3-phosphate + Choline in the cytosol. sn-Glycero-3-phosphocholine glycerophosphohydrolase (EC 3.1.4.2, 3.1.4.46), encoded by 879300_._3_._peg_._506.
- O2 + Glycerol-3-phosphate => H2O2 + Glycerone-phosphate in the cytosol. sn-Glycerol-3-phosphate:oxygen 2-oxidoreductase (EC 1.1.3.21), encoded by 879300_._3_._peg_._626.
- NADP + Glycerol-3-phosphate <=> NADPH + H+ + Glycerone-phosphate in the cytosol. sn-Glycerol-3-phosphate:NADP+ 2-oxidoreductase (EC 1.1.1.94), encoded by 879300_._3_._peg_._813 or 879300_._3_._peg_._813.
- NAD + Glycerol-3-phosphate <=> NADH + H+ + Glycerone-phosphate in the cytosol. sn-Glycerol-3-phosphate:NAD+ 2-oxidoreductase (EC 1.1.1.8, 1.1.1.94), encoded by 879300_._3_._peg_._813 or 879300_._3_._peg_._813.
- H2O + Glycerophosphoethanolamine <=> H+ + Glycerol-3-phosphate + Aminoethanol in the cytosol. sn-Glycero-3-phosphoethanolamine glycerophosphohydrolase (EC 3.1.4.2, 3.1.4.46), encoded by 879300_._3_._peg_._506.
- CTP + Glycerol-3-phosphate <=> PPi + CDPglycerol in the cytosol. CTP:sn-glycerol-3-phosphate cytidylyltransferase (EC 2.7.7.39), encoded by 879300_._3_._peg_._776.
- Aminoethanol <=> NH3 + Acetaldehyde in the cytosol. ethanolamine ammonia-lyase (acetaldehyde-forming) (EC 4.3.1.7), encoded by 879300_._3_._peg_._553.
- ATP + Choline <=> ADP + H+ + Phosphocholine in the cytosol. ATP:choline phosphotransferase (EC 2.7.1.32), encoded by 879300_._3_._peg_._942.
- CTP + Phosphoethanolamine <=> PPi + CDPethanolamine in the cytosol. CTP:ethanolamine-phosphate cytidylyltransferase (EC 2.7.7.14), encoded by 879300_._3_._peg_._109.

Genes: 879300_._3_._peg_._553, 879300_._3_._peg_._626, 879300_._3_._peg_._813, 879300_._3_._peg_._506, 879300_._3_._peg_._109, 879300_._3_._peg_._942, 879300_._3_._peg_._776